Path2Models BMID000000142158: Chlorocyclohexane and chlorobenzene degradation
Organism: Meiothermus ruber (strain ATCC 35948 / DSM 1279 / VKM B-1258 / 21)
2 reactions and 1 gene.
The model assigns no subsystems; reactions are grouped by the KEGG pathway of their KEGG reaction, so a group may be only a fragment of its pathway. Arrows are two-way because the pipeline did not curate directions.

reaction | equation | compartment | EC | gene rule | PMID
MNXR60298_i: 4-carboxymethylenebut-2-en-4-olide lactonohydrolase | H2O + trans-dienelactone ⇌ H(+) + maleylacetate | intracellular | 3.1.1.45 | MetaCyc_GI6U_1756_MONOMER | -
MNXR10798_i: 4-Carboxymethylenebut-2-en-4-olide lactonohydrolase | H2O + 4-carboxylatomethylenebut-2-en-4-olide ⇌ H(+) + maleylacetate | intracellular | 3.1.1.45 | MetaCyc_GI6U_1756_MONOMER | -